Butanoate metabolism in Saccharomyces cerevisiae S288C
Subsystem of Model Exported from COBRA Toolbox (hongzhonglu/yeast_GEM_multi_omics_analysis), a genome-scale metabolic model of Saccharomyces cerevisiae S288C. It holds 6 reactions and 5 genes.

1. (R,R)-butanediol dehydrogenase
   (R,R)-2,3-butanediol + NAD <=> (R)-acetoin + H+ + NADH  (cytoplasm)
   Genes: BDH1 [YAL060W]

2. acetaldehyde condensation
   2 acetaldehyde => (R)-acetoin  (cytoplasm)
   Genes: PDC6 [YGR087C] or PDC1 [YLR044C] or PDC5 [YLR134W]

3. (R)-Acetoin:NAD+ oxidoreductase
   H+ + NADH + diacetyl => (R)-acetoin + NAD  (cytoplasm)
   Genes: BDH2 [YAL061W]
   Note: added after new annotation (PR #142) | rxnDirection curated (PR #227)

4. Probable diacetyl reductase [(R)-acetoin forming] 2 (EC 1.1.1.303)
   NAD + (R)-acetoin <=> H+ + diacetyl + NADH  (cytoplasm)
   Genes: BDH2 [YAL061W]
   Note: added after new annotation (PR #142)

5. Acetoacetate:CoA ligase (AMP-forming)
   ATP + coenzyme A + acetoacetate => acetoacetyl-CoA + AMP + diphosphate  (cytoplasm)

6. meso-2,3-butanediol dehydrogenase
   NAD + meso-2,3-butanediol <=> H+ + NADH + acetoin  (cytoplasm)
   Genes: BDH2 [YAL061W] or BDH1 [YAL060W]
   Note: New rxns from databases curation (PR #304)